# De Novo Triacylglycerol Biosynthesis TG(22:0/14:0/20:4(5Z,8Z,11Z,14Z)) (SMP0019490, PW020365)

Organism: Homo sapiens
Category: Metabolic

## Summary
A triglyceride (TG, triacylglycerol, TAG, or triacylglyceride) is an ester derived from glycerol and three fatty acids. Triglycerides are the main constituents of body fat in humans and other animals, as well as vegetable fat. They are also present in the blood to enable the bidirectional transference of adipose fat and blood glucose from the liver, and are a major component of human skin oils. (Wikipedia) De novo biosynthesis of triglycerides is also known as the phosphatidic acid pathway, and it is mainly associated with the liver and adipose tissue. All membrane-localized enzymes are coloured dark green in the image. First, dihydroxyacetone phosphate (or glycerone phosphate) from glycolysis is used by the cytosolic enzyme glycerol-3-phosphate dehydrogenase [NAD(+)] to synthesize sn-glycerol 3-phosphate. Second, the mitochondrial outer membrane enzyme glycerol-3-phosphate acyltransferase esterifies an acyl-group to the sn-1 position of sn-glycerol 3-phosphate to form 1-acyl-sn-glycerol 3-phosphate (lysophosphatidic acid or LPA). The next three steps are localized to the endoplasmic reticulum membrane. The enzyme 1-acyl-sn-glycerol-3-phosphate acyltransferase converts LPA into phosphatidic acid (1,2-diacyl-sn-glycerol 3-phosphate) by esterifying an acyl-group to the sn-2 position of the glycerol backbone. Next, magnesium-dependent phosphatidate phosphatase catalyzes the conversion of phosphatidic acid into diacylglycerol. Last, the enzyme diacylglycerol O-acyltransferase synthesizes triacylglycerol from diacylglycerol and a fatty acyl-CoA.

## Steps
1. NADH + Dihydroxyacetone phosphate + Hydrogen Ion => NAD + Glycerol 3-phosphate; catalysed by Glycerol-3-phosphate dehydrogenase [NAD(+)], cytoplasmic (GPD1)
2. Docosanoyl-CoA + Glycerol 3-phosphate => Coenzyme A + LPA(22:0/0:0); catalysed by Glycerol-3-phosphate acyltransferase 1, mitochondrial (GPAM)
3. Tetradecanoyl-CoA + LPA(22:0/0:0) => Coenzyme A + PA(22:0/14:0); catalysed by 1-acyl-sn-glycerol-3-phosphate acyltransferase alpha (AGPAT1)
4. Water + PA(22:0/14:0) => DG(22:0/14:0/0:0) + Phosphate; catalysed by Phosphatidate phosphatase LPIN1 (LPIN1)
5. Arachidonyl-CoA + DG(22:0/14:0/0:0) => Coenzyme A + TG(22:0/14:0/20:4(5Z,8Z,11Z,14Z)); catalysed by Diacylglycerol O-acyltransferase 1 (DGAT1)

## Linked pathways
Glycolysis via Dihydroxyacetone phosphate

## Proteins
Glycerol-3-phosphate acyltransferase 1, mitochondrial (GPAM, Q9HCL2); Glycerol-3-phosphate dehydrogenase [NAD(+)], cytoplasmic (GPD1, P21695); 1-acyl-sn-glycerol-3-phosphate acyltransferase alpha (AGPAT1, Q99943); Diacylglycerol O-acyltransferase 1 (DGAT1, O75907); Phosphatidate phosphatase LPIN1 (LPIN1, Q14693)

## Metabolites
Arachidonyl-CoA; Coenzyme A; DG(22:0/14:0/0:0); Dihydroxyacetone phosphate; Docosanoyl-CoA; Glycerol 3-phosphate; Hydrogen Ion; LPA(22:0/0:0); NAD; NADH; PA(22:0/14:0); Phosphate; TG(22:0/14:0/20:4(5Z,8Z,11Z,14Z)); Tetradecanoyl-CoA; Water

## References
PMID 18238778, PMID 21873652, PMID 16214399, PMID 8944226, PMID 24549054, PMID 7772607, PMID 14702039, PMID 17974005